One subsystem of KBase model GCF_000756615.1, a genome-scale metabolic model of Paenibacillus durus: 7 reactions and 7 genes.
The model file names no subsystems; reactions are grouped by the subsystem or pathway that their identifiers have in BiGG, VMH, KEGG or MetaCyc, so a group may be only a fragment of its pathway.

reaction | equation | compartment | EC | gene rule | PMID
Undecaprenyl-diphosphate phosphohydrolase | H2O + Bactoprenyl diphosphate -> Phosphate + 2 H+ + Undecaprenylphosphate | cytosol | 3.6.1.27 | PDUR_RS17930 and PDUR_RS10785 and PDUR_RS09255 | -
UDPMurAc(oyl-L-Ala-D-gamma-Glu-L-Lys-D-Ala-D-Ala):undecaprenyl-phosphate phospho-N-acetylmuramoyl-pentapeptide-transferase | Undecaprenylphosphate + UDPMurAc(oyl-L-Ala-D-gamma-Glu-L-Lys-D-Ala-D-Ala) <-> UMP + MurAc(oyl-L-Ala-D-gamma-Glu-L-Lys-D-Ala-D-Ala)-diphospho- undecaprenol | cytosol | 2.7.8.13 | PDUR_RS19020 | -
UDP-N-acetylmuramoyl-L-alanyl-gamma-D-glutamyl-meso-2,6-diaminopimeloyl-D-alanyl-D-alanine:undecaprenyl-phosphate phospho-N-acetylmuramoyl-pentapeptide-transferase | Undecaprenylphosphate + UDP-N-acetylmuramoyl-L-alanyl-D-glutamyl-6-carboxy-L-lysyl-D-alanyl- D-alanine <-> UMP + Undecaprenyl-diphospho-N-acetylmuramoyl-L-alanyl-D-glutamyl-meso-2-6-diaminopimeloyl-D-alanyl-D-alanine | cytosol | 2.7.8.13 | PDUR_RS19020 | -
UDP-N-acetyl-D-glucosamine:undecaprenyl-diphospho-N-acetylmuramoyl-L-alanyl-gamma-D-glutamyl-meso-2,6-diaminopimeloyl-D-alanyl-D-alanine 4-beta-N-acetylglucosaminlytransferase | UDP-N-acetylglucosamine + Undecaprenyl-diphospho-N-acetylmuramoyl-L-alanyl-D-glutamyl-meso-2-6-diaminopimeloyl-D-alanyl-D-alanine <-> UDP + Undecaprenyl-diphospho-N-acetylmuramoyl--N-acetylglucosamine-L-ala-D-glu-meso-2-6-diaminopimeloyl-D-ala-D-ala | cytosol | 2.4.1.227 | PDUR_RS19005 | -
Undecaprenyl-diphospho-N-acetylmuramoyl-(N-acetylglucosamine)- | ATP + NH3 + Undecaprenyl-diphospho-N-acetylmuramoyl--N-acetylglucosamine-L-ala-D-glu-meso-2-6-diaminopimeloyl-D-ala-D-ala -> ADP + Phosphate + H+ + Undecaprenyl-diphospho-N-acetylmuramoyl-(N-acetylglucosamine)-L-alanyl-D-glutaminyl-meso-2,6-diaminopimeloyl-D-alanyl-D-alanine | cytosol | 6.3.1.2 | PDUR_RS15160 and PDUR_RS09045 | -
UDP-N-acetyl-D-glucosamine:N-acetyl-alpha-D-muramyl(oyl-L-Ala-gamma-D-Glu-L-Lys-D-Ala-D-Ala)-diphosphoundecaprenol 4-beta-N-acetylglucosaminlytransferase | UDP-N-acetylglucosamine + MurAc(oyl-L-Ala-D-gamma-Glu-L-Lys-D-Ala-D-Ala)-diphospho- undecaprenol <-> UDP + Undecaprenyl-diphospho-N-acetylmuramoyl-(N-acetylglucosamine)-L-alanyl-gamma-D-glutamyl-L-lysyl-D-alanyl-D-alanine | cytosol | 2.4.1.227 | PDUR_RS19005 | -
Undecaprenyl-diphospho-N-acetylmuramoyl-(N-acetylglucosamine)-L-alanyl-gamma-D-glutamyl-L-lysyl-D-alanyl-D-alanine:ammonia ligase (ADP-forming) | ATP + NH3 + Undecaprenyl-diphospho-N-acetylmuramoyl-(N-acetylglucosamine)-L-alanyl-gamma-D-glutamyl-L-lysyl-D-alanyl-D-alanine -> ADP + Phosphate + H+ + Undecaprenyl-diphospho-N-acetylmuramoyl-(N-acetylglucosamine)-L-alanyl-D-isoglutaminyl-L-lysyl-D-alanyl-D-alanine | cytosol | 6.3.5.- | PDUR_RS15160 and PDUR_RS09045 | -

Subsystem: Peptidoglycan biosynthesis